Amino acid metabolism: Valine, Leucine and Isoleucine biosynthesis in an organism or community that the file does not name
Subsystem of SRR9275068.asm1 (Gibbons-Lab/2021_microbiome_course_data), a genome-scale metabolic model of an organism or community that the file does not name. It holds 3 reactions and 3 genes.
The model file names no subsystems; reactions are grouped by the subsystem or pathway that their identifiers have in BiGG, VMH, KEGG or MetaCyc, so a group may be only a fragment of its pathway.

1. Acetolactate synthase (step 2) (ACLSb)
   2-(alpha-Hydroxyethyl)thiamine diphosphate + Pyruvate => (S)-2-Acetolactate + Thiamine diphosphate  (cytosol)
   Genes: k141_11_50 or k141_11_51

2. Ketol-acid reductoisomerase (KARI_1)
   (S)-2-Aceto-2-hydroxybutanoate => (R)-3-Hydroxy-3-methyl-2-oxopentanoate  (cytosol)
   Genes: k141_12_20

3. Ketol-acid reductoisomerase, (R)-2,3-Dihydroxy-3-methylpentanoate forming (KARI_23dhmp_1)
   (R)-3-Hydroxy-3-methyl-2-oxopentanoate + H+ + Nicotinamide adenine dinucleotide phosphate - reduced => (R)-2,3-Dihydroxy-3-methylpentanoate + Nicotinamide adenine dinucleotide phosphate  (cytosol)
   Genes: k141_12_20

Genes: k141_11_50, k141_11_51, k141_12_20